e_coli_core_EB (brsynth/AMN_refactor), a genome-scale metabolic model of Escherichia coli str. K-12 substr. MG1655: subsystems with one or two reactions
The model file names no subsystems; reactions are grouped by the subsystem or pathway that their identifiers have in BiGG, VMH, KEGG or MetaCyc, so a group may be only a fragment of its pathway.

Biomass and maintenance functions
1. ATP maintenance requirement (ATPM), EC 3.6.1.5, 3.6.3.34, 3.6.3.20, 3.6.3.53, 3.6.3.8, 3.6.3.32, 3.6.4.12, 3.6.3.48, 3.6.3.40, 3.6.3.9, 3.6.3.23, 3.6.3.22, 3.6.3.54, 3.6.3.1, 3.6.1.8, 3.6.3.29, 3.6.3.17, 3.6.3.50, 3.6.3.39, 3.6.3.19, 3.6.3.4, 3.6.3.35, 3.6.3.16, 3.6.4.4, 3.6.3.37, 3.6.4.8, 3.6.3.31, 3.6.3.6, 3.6.4.5, 3.6.3.52, 3.6.3.2, 3.6.3.14, 3.6.3.51, 3.6.3.25, 3.6.3.38, 3.6.3.33, 3.6.3.43, 3.6.4.10, 3.6.4.13, 3.6.3.3, 3.6.3.10, 3.6.3.24, 3.6.3.44, 3.6.3.15, 3.6.3.5, 3.6.1.3, 3.6.1.15, 3.6.4.2, 3.6.4.3, 3.6.3.42, 3.6.3.11, 3.6.3.28, 3.6.3.30, 3.6.4.1, 3.6.4.11, 3.6.3.47, 3.6.4.6, 3.6.3.36, 3.6.3.21, 3.6.3.12, 3.6.3.18, 3.6.3.26, 3.6.3.27, 3.6.3.7, 3.6.4.9, 3.6.4.7, 3.6.3.46, 3.6.3.41, 3.6.3.49
   ATP + H2O => ADP + H+ + Phosphate  (cytosol)
2. Biomass Objective Function with GAM (BIOMASS_Ecoli_core_w_GAM)
   1.496 3-Phospho-D-glycerate + 3.7478 Acetyl-CoA + 59.81 ATP + 0.361 D-Erythrose 4-phosphate + 0.0709 D-Fructose 6-phosphate + 0.129 Glyceraldehyde 3-phosphate + 0.205 D-Glucose 6-phosphate + 0.2557 L-Glutamine + 4.9414 L-Glutamate + 59.81 H2O + 3.547 NAD+ + 13.0279 NADPH + 1.7867 Oxaloacetate + 0.5191 Phosphoenolpyruvate + 2.8328 Pyruvate + 0.8977 Alpha-D-Ribose 5-phosphate => 59.81 ADP + 4.1182 2-Oxoglutarate + 3.7478 CoA + 59.81 H+ + 3.547 NADH + 13.0279 NADP+ + 59.81 Phosphate  (cytosol)

Nucleotide Salvage Pathway
1. Adenylate kinase (ADK1_for), EC 2.7.4.3
   AMP + ATP => 2 ADP  (cytosol)
   Genes: adk
2. Adenylate kinase (ADK1_rev), EC 2.7.4.3
   2 ADP => AMP + ATP  (cytosol)